Pathway: Metabolic pathways - Mycobacterium avium subsp. paratuberculosis E1 (part 6 of 8)
KEGG pathway mavi01100
Organism: Mycobacterium avium subsp. paratuberculosis E1 (Prokaryotes > Bacteria > Actinomycetota > Mycobacterium)
Derived from the reference map by orthology, which does not show that the pathway is active here.

Further reactions
- D-Ribose 5-phosphate <=> 5-Phospho-alpha-D-ribose 1-diphosphate. ATP + D-Ribose 5-phosphate <=> AMP + 5-Phospho-alpha-D-ribose 1-diphosphate (R01049, EC 2.7.6.1). Catalysed by ribose-phosphate pyrophosphokinase: RC58_14270.
- Plastoquinol + Oxidized plastocyanin => Plastoquinone + Reduced plastocyanin. Plastoquinol + 2 Oxidized plastocyanin + 2 H+ <=> Plastoquinone + 2 Reduced plastocyanin + 4 H+ (R03817, EC 7.1.1.6). Catalysed by cytochrome b6-f complex iron-sulfur subunit: RC58_21575.
- D-Ribose 5-phosphate + D-Glyceraldehyde 3-phosphate + L-Glutamine <=> Pyridoxal phosphate. D-Ribose 5-phosphate + D-Glyceraldehyde 3-phosphate + L-Glutamine <=> Pyridoxal phosphate + L-Glutamate + 3 H2O + Orthophosphate (R10089, EC 4.3.3.6). Catalysed by pyridoxal 5'-phosphate synthase pdxS subunit: RC58_05495; pyridoxal 5'-phosphate synthase pdxT subunit: RC58_05505.
- 2-Oxoadipate <=> Glutaryl-CoA. 2-Oxoadipate + CoA + NAD+ <=> Glutaryl-CoA + CO2 + NADH + H+ (R01933, EC 1.2.1.-). Catalysed by dihydrolipoyl dehydrogenase: RC58_20230.
- 3-Oxostearoyl-[acp] <=> (3R)-3-Hydroxyoctadecanoyl-[acyl-carrier protein]. 3-Oxostearoyl-[acp] + NADPH + H+ <=> (3R)-3-Hydroxyoctadecanoyl-[acyl-carrier protein] + NADP+ (R07763, EC 1.1.1.100). Catalysed by 3-oxoacyl-[acyl-carrier protein] reductase: fabG, RC58_02195, RC58_07015, RC58_07090, RC58_10590, RC58_11765, RC58_11940, RC58_12275, RC58_15630, RC58_21945.
- (2E)-Octadecenoyl-[acp] <=> Octadecanoyl-[acyl-carrier protein]. (2E)-Octadecenoyl-[acp] + NADH + H+ <=> Octadecanoyl-[acyl-carrier protein] + NAD+ (R07765, EC 1.3.1.9). Catalysed by enoyl-[acyl-carrier protein] reductase II: RC58_10870.
- Retinol <=> Retinal. Retinol + NAD+ <=> Retinal + NADH + H+ (R02124, EC 1.1.1.1). Catalysed by S-(hydroxymethyl)glutathione dehydrogenase / alcohol dehydrogenase: RC58_16230; alcohol dehydrogenase, propanol-preferring: RC58_11280.
- CoA <=> Acyl-carrier protein. CoA + Apo-[acyl-carrier protein] <=> Adenosine 3',5'-bisphosphate + Acyl-carrier protein (R01625, EC 2.7.8.7). Catalysed by holo-[acyl-carrier protein] synthase: RC58_07405; enterobactin synthetase component D / holo-[acyl-carrier protein] synthase: RC58_04465.
- Acyl-carrier protein <=> Pantetheine 4'-phosphate. Acyl-carrier protein + H2O <=> Pantetheine 4'-phosphate + Apo-[acyl-carrier protein] (R01623, EC 3.1.4.14). Catalysed by [acyl-carrier-protein] phosphodiesterase: RC58_04460.
- Pantetheine 4'-phosphate <=> Dephospho-CoA. Dephospho-CoA + H2O <=> Pantetheine 4'-phosphate + AMP (R03036, EC 3.6.1.9). Catalysed by nucleoside triphosphate diphosphatase: RC58_14240.
- Hexadecanoyl-[acp] <=> Hexadecenoyl-[acyl-carrier protein]. Hexadecanoyl-[acp] + 2 Reduced ferredoxin + Oxygen + 2 H+ <=> Hexadecenoyl-[acyl-carrier protein] + 2 Oxidized ferredoxin + 2 H2O (R08161, EC 1.14.19.2). Catalysed by acyl-[acyl-carrier protein] desaturase: RC58_15915; acyl-[acyl-carrier protein] desaturase: RC58_05555.
- Acetoacetyl-CoA <=> Acetoacetate. Succinyl-CoA + Acetoacetate <=> Succinate + Acetoacetyl-CoA (R00410, EC 2.8.3.5). Catalysed by 3-oxoacid CoA-transferase: RC58_19745.
- Acetoacetyl-CoA <=> (S)-3-Hydroxybutanoyl-CoA. (S)-3-Hydroxybutanoyl-CoA + NADP+ <=> Acetoacetyl-CoA + NADPH + H+ (R01976, EC 1.1.1.157). Catalysed by 3-hydroxybutyryl-CoA dehydrogenase: RC58_20260.
- (S)-3-Hydroxybutanoyl-CoA <=> (R)-3-Hydroxybutanoyl-CoA (R03276, EC 5.1.2.3). Catalysed by 3-hydroxyacyl-CoA dehydrogenase / enoyl-CoA hydratase / 3-hydroxybutyryl-CoA epimerase: RC58_10550, RC58_15215.
- 3-Oxopropanoate <=> beta-Alanine. beta-Alanine + 2-Oxoglutarate <=> 3-Oxopropanoate + L-Glutamate (R00908, EC 2.6.1.19). Catalysed by 4-aminobutyrate aminotransferase / (S)-3-amino-2-methylpropionate transaminase / 5-aminovalerate transaminase: RC58_13950.
- Propanoyl-CoA <=> Propanoyl phosphate. Propanoyl-CoA + Orthophosphate <=> Propanoyl phosphate + CoA (R00921, EC 2.3.1.8). Catalysed by phosphate acetyltransferase: RC58_19865.
- Propanoyl-CoA <=> 2-Methylacetoacetyl-CoA. Propanoyl-CoA + Acetyl-CoA <=> CoA + 2-Methylacetoacetyl-CoA (R00927, EC 2.3.1.16). Catalysed by acetyl-CoA acyltransferase: RC58_16595, RC58_16650, RC58_02145, RC58_04475, RC58_05815, RC58_15555.
- Propanoyl-CoA <=> Enzyme N6-(S-propyldihydrolipoyl)lysine. Propanoyl-CoA + Enzyme N6-(dihydrolipoyl)lysine <=> CoA + Enzyme N6-(S-propyldihydrolipoyl)lysine (R10998, EC 2.3.1.168). Catalysed by 2-oxoisovalerate dehydrogenase E2 component (dihydrolipoyl transacylase): RC58_07535.
- 2,5-Dichloro-4-oxohex-2-enedioate <=> 2,5-Dichloro-carboxymethylenebut-2-en-4-olide. 2,5-Dichloro-carboxymethylenebut-2-en-4-olide + H2O <=> 2,5-Dichloro-4-oxohex-2-enedioate (R06835, EC 3.1.1.45). Catalysed by carboxymethylenebutenolidase: RC58_04610, RC58_10090.
- L-Glutamate <=> L-Glutamine. L-Glutamine + H2O <=> L-Glutamate + Ammonia (R00256, EC 3.5.1.2, 6.3.5.5). Catalysed by carbamoyl-phosphate synthase large subunit: carB; carbamoyl-phosphate synthase small subunit: RC58_13570; phosphoribosylformylglycinamidine synthase subunit PurQ / glutaminase: RC58_16080.
- L-Glutamate <=> D-Glutamate (R00260, EC 5.1.1.3). Catalysed by glutamate racemase: RC58_06935.
- 2-Oxoglutarate <=> L-Glutamate. 2 L-Glutamate + NADP+ <=> L-Glutamine + 2-Oxoglutarate + NADPH + H+ (R00114, EC 1.4.1.13). Catalysed by glutamate synthase (NADPH) large chain: RC58_18385; glutamate synthase (NADPH) small chain: gltD.
- L-Glutamate <=> (S)-1-Pyrroline-5-carboxylate. (S)-1-Pyrroline-5-carboxylate + NAD+ + 2 H2O <=> L-Glutamate + NADH + H+ (R00707, EC 1.2.1.88). Catalysed by 1-pyrroline-5-carboxylate dehydrogenase: RC58_06065.
- 2-Oxoglutarate <=> L-Glutamate. L-Glutamate + NAD+ + H2O <=> 2-Oxoglutarate + Ammonia + NADH + H+ (R00243, EC 1.4.1.2). Catalysed by glutamate dehydrogenase: RC58_07605.
- Glycine + 2-Oxoglutarate <=> Glyoxylate + L-Glutamate. Glycine + H2O + Oxygen <=> Glyoxylate + Ammonia + Hydrogen peroxide (R00366, EC 1.4.3.3). Catalysed by D-amino-acid oxidase: RC58_10995.
- L-erythro-4-Hydroxyglutamate <=> L-1-Pyrroline-3-hydroxy-5-carboxylate. L-1-Pyrroline-3-hydroxy-5-carboxylate + NAD+ + 2 H2O <=> L-erythro-4-Hydroxyglutamate + NADH + H+ (R04444, EC 1.2.1.88). Catalysed by 1-pyrroline-5-carboxylate dehydrogenase: RC58_06065.
- L-erythro-4-Hydroxyglutamate <=> L-1-Pyrroline-3-hydroxy-5-carboxylate. L-1-Pyrroline-3-hydroxy-5-carboxylate + NADP+ + 2 H2O <=> L-erythro-4-Hydroxyglutamate + NADPH + H+ (R04445, EC 1.2.1.88). Catalysed by 1-pyrroline-5-carboxylate dehydrogenase: RC58_06065.
- L-erythro-4-Hydroxyglutamate <=> L-4-Hydroxyglutamate semialdehyde. L-erythro-4-Hydroxyglutamate + NADH + H+ <=> L-4-Hydroxyglutamate semialdehyde + NAD+ + H2O (R05051, EC 1.2.1.88). Catalysed by 1-pyrroline-5-carboxylate dehydrogenase: RC58_06065.
- Glyoxylate <=> Glycolate. Glycolate + Acceptor <=> Glyoxylate + Reduced acceptor (R00476, EC 1.1.99.14). Catalysed by glycolate dehydrogenase FAD-linked subunit: RC58_06460.
- Pyruvate <=> (S)-Lactate. (S)-Lactate + 2 Ferricytochrome c <=> Pyruvate + 2 Ferrocytochrome c + 2 H+ (R00196, EC 1.1.2.3). Catalysed by L-lactate dehydrogenase (cytochrome): RC58_11210.
- (S)-Lactate <=> Acetate. (S)-Lactate + Oxygen <=> Acetate + CO2 + H2O (R00319, EC 1.13.12.4). Catalysed by lactate 2-monooxygenase: RC58_01375, RC58_04155.
- Acetate <=> Acetyl adenylate. ATP + Acetate <=> Diphosphate + Acetyl adenylate (R00316, EC 6.2.1.1). Catalysed by acetyl-CoA synthetase: RC58_17185.
- Acetyl adenylate <=> Acetyl-CoA. Acetyl adenylate + CoA <=> AMP + Acetyl-CoA (R00236, EC 6.2.1.1). Catalysed by acetyl-CoA synthetase: RC58_17185.
- Acetaldehyde <=> Acetate. Acetaldehyde + NAD+ + H2O <=> Acetate + NADH + H+ (R00710, EC 1.2.1.3). Catalysed by aldehyde dehydrogenase (NAD+): RC58_00520, RC58_00975, RC58_01240, RC58_06115, RC58_07375, RC58_15390, RC58_16195.
- Acetaldehyde <=> Acetate. Acetaldehyde + NADP+ + H2O <=> Acetate + NADPH + H+ (R00711, EC 1.2.1.-). Catalysed by aldehyde dehydrogenase: RC58_20210.
- Acetyl phosphate <=> Acetate. Acetyl phosphate + H2O <=> Acetate + Orthophosphate (R00317, EC 3.6.1.7). Catalysed by acylphosphatase: RC58_03980.
- Pyruvate <=> L-Cysteine. L-Cysteine + H2O <=> Hydrogen sulfide + Pyruvate + Ammonia (R00782, EC 4.4.1.1, 4.4.1.13). Catalysed by cystathionine gamma-lyase: RC58_03650; cysteine-S-conjugate beta-lyase: RC58_08850.
- L-Cystine <=> Thiocysteine. L-Cystine + H2O <=> Pyruvate + Ammonia + Thiocysteine (R02408, EC 4.4.1.1, 4.4.1.13). Catalysed by cystathionine gamma-lyase: RC58_03650; cysteine-S-conjugate beta-lyase: RC58_08850.
- D-Alanine <=> D-Alanyl-D-alanine. ATP + 2 D-Alanine <=> ADP + Orthophosphate + D-Alanyl-D-alanine (R01150, EC 6.3.2.4). Catalysed by D-alanine-D-alanine ligase: RC58_03830.
- Pyruvate <=> Mercaptopyruvate. Mercaptopyruvate + Thioredoxin <=> Hydrogen sulfide + Pyruvate + Thioredoxin disulfide (R03105, EC 2.8.1.2). Catalysed by thiosulfate/3-mercaptopyruvate sulfurtransferase: RC58_01810, RC58_08890, RC58_15980.
- Pyruvate <=> Acetate. Pyruvate + Ubiquinone + H2O <=> Acetate + Ubiquinol + CO2 (R03145, EC 1.2.5.1). Catalysed by pyruvate dehydrogenase (quinone): RC58_02565.
- L-Cysteine + [Enzyme]-cysteine <=> [Enzyme]-S-sulfanylcysteine. [Enzyme]-cysteine + L-Cysteine <=> [Enzyme]-S-sulfanylcysteine + L-Alanine (R07460, EC 2.8.1.7). Catalysed by cysteine desulfurase: RC58_03625.
- 3-Sulfino-L-alanine <=> Hypotaurine. 3-Sulfino-L-alanine <=> Hypotaurine + CO2 (R02466, EC 4.1.1.15). Catalysed by glutamate decarboxylase: RC58_21770.
- Taurine <=> L-Cysteate. L-Cysteate <=> Taurine + CO2 (R01682, EC 4.1.1.15). Catalysed by glutamate decarboxylase: RC58_21770.
- Phosphoenolpyruvate <=> Pyruvate. Nucleoside triphosphate + Pyruvate <=> NDP + Phosphoenolpyruvate (R02320, EC 2.7.1.40). Catalysed by pyruvate kinase: RC58_12620.
- Phosphoenolpyruvate <=> Enolpyruvoyl-2-diphospho-5'-guanosine. Phosphoenolpyruvate + GTP <=> Enolpyruvoyl-2-diphospho-5'-guanosine + Diphosphate (R12646, EC 2.7.7.105). Catalysed by 2-phospho-L-lactate/phosphoenolpyruvate guanylyltransferase: RC58_03820.
- Enolpyruvoyl-2-diphospho-5'-guanosine <=> Dehydro coenzyme F420-0. Enolpyruvoyl-2-diphospho-5'-guanosine + 7,8-Didemethyl-8-hydroxy-5-deazariboflavin <=> GMP + Dehydro coenzyme F420-0 (R12648, EC 2.7.8.28). Catalysed by LPPG:FO 2-phospho-L-lactate transferase: RC58_01950.
- Dehydro coenzyme F420-0 <=> Coenzyme F420-0. Coenzyme F420-0 + FMN <=> Dehydro coenzyme F420-0 + Reduced FMN (R12720, EC 1.3.8.17). Catalysed by dehydro coenzyme F420 reductase / coenzyme F420-0:L-glutamate ligase / coenzyme F420-1:gamma-L-glutamate ligase: RC58_01945.
- Oxaloacetate <=> L-Aspartate. L-Aspartate + H2O + Oxygen <=> Oxaloacetate + Ammonia + Hydrogen peroxide (R00357, EC 1.4.3.16). Catalysed by L-aspartate oxidase: RC58_12720.
- 2-Oxoglutarate <=> Succinyl-CoA. 2-Oxoglutarate + CoA + NAD+ <=> Succinyl-CoA + CO2 + NADH + H+ (R08549, EC 1.2.1.105). Catalysed by dihydrolipoyl dehydrogenase: RC58_20230; multifunctional 2-oxoglutarate metabolism enzyme: kgd.
- D-Glutamate <=> D-Glutamine. D-Glutamine + H2O <=> D-Glutamate + Ammonia (R01579, EC 3.5.1.2). Catalysed by phosphoribosylformylglycinamidine synthase subunit PurQ / glutaminase: RC58_16080.
- Lanosterol <=> 4,4-Dimethyl-5alpha-cholesta-8,14,24-trien-3beta-ol. Lanosterol + 6 Reduced ferredoxin + 6 H+ + 3 Oxygen <=> 4,4-Dimethyl-5alpha-cholesta-8,14,24-trien-3beta-ol + Formate + 6 Oxidized ferredoxin + 4 H2O (R12323, EC 1.14.15.36). Catalysed by sterol 14alpha-demethylase: RC58_16215.
- Succinate semialdehyde <=> 2,4-Dihydroxyhept-2-enedioate. Succinate semialdehyde + Pyruvate <=> 2,4-Dihydroxyhept-2-enedioate (R01647, EC 4.1.2.52). Catalysed by 4-hydroxy-2-oxoheptanedioate aldolase: RC58_00850.
- 2-Hydroxy-2,4-pentadienoate <=> 2-Hydroxy-6-oxonona-2,4-diene-1,9-dioate. 2-Hydroxy-2,4-pentadienoate + Succinate <=> 2-Hydroxy-6-oxonona-2,4-diene-1,9-dioate + H2O (R02603, EC 3.7.1.14). Catalysed by 2-hydroxy-6-oxonona-2,4-dienedioate hydrolase: RC58_15470, RC58_15715.
- 2-Methylpropanoyl-CoA <=> 2-Methylprop-2-enoyl-CoA. 2-Methylpropanoyl-CoA + Acceptor <=> 2-Methylprop-2-enoyl-CoA + Reduced acceptor (R02661, EC 1.3.8.5, 1.3.8.7). Catalysed by acyl-CoA dehydrogenase: RC58_00485, RC58_00960, RC58_01110, RC58_02895, RC58_02930, RC58_03295, RC58_10560, RC58_14630, RC58_15560, RC58_17915, RC58_18490, RC58_19075; short-chain 2-methylacyl-CoA dehydrogenase: RC58_07510.
- 2-Methylprop-2-enoyl-CoA <=> (S)-3-Hydroxyisobutyryl-CoA. 2-Methylprop-2-enoyl-CoA + H2O <=> (S)-3-Hydroxyisobutyryl-CoA (R04224, EC 4.2.1.17). Catalysed by enoyl-CoA hydratase: RC58_03465, RC58_07540, RC58_13175, RC58_14070; 3-hydroxyacyl-CoA dehydrogenase / enoyl-CoA hydratase / 3-hydroxybutyryl-CoA epimerase: RC58_10550, RC58_15215.
- (S)-3-Hydroxyisobutyrate <=> (S)-Methylmalonate semialdehyde. (S)-3-Hydroxyisobutyrate + NAD+ <=> (S)-Methylmalonate semialdehyde + NADH + H+ (R05066, EC 1.1.1.31). Catalysed by 3-hydroxyisobutyrate dehydrogenase: RC58_21550.
- (S)-Methylmalonate semialdehyde <=> Propanoyl-CoA. (S)-Methylmalonate semialdehyde + CoA + NAD+ <=> Propanoyl-CoA + CO2 + NADH + H+ (R00935, EC 1.2.1.27). Catalysed by malonate-semialdehyde dehydrogenase (acetylating) / methylmalonate-semialdehyde dehydrogenase: RC58_21560.
- (S)-Methylmalonate semialdehyde <=> Methylmalonate. (S)-Methylmalonate semialdehyde + NAD+ + H2O <=> Methylmalonate + NADH + H+ (R03869, EC 1.2.1.3). Catalysed by aldehyde dehydrogenase (NAD+): RC58_00520, RC58_00975, RC58_01240, RC58_06115, RC58_07375, RC58_15390, RC58_16195.
- (S)-Methylmalonate semialdehyde <=> L-3-Aminoisobutanoate. L-3-Aminoisobutanoate + 2-Oxoglutarate <=> (S)-Methylmalonate semialdehyde + L-Glutamate (R04188, EC 2.6.1.22). Catalysed by 4-aminobutyrate aminotransferase / (S)-3-amino-2-methylpropionate transaminase / 5-aminovalerate transaminase: RC58_13950.
- 2-Methylpropanoyl-CoA <=> [Dihydrolipoyllysine-residue (2-methylpropanoyl)transferase] S-(2-methylpropanoyl)dihydrolipoyllysine. 2-Methylpropanoyl-CoA + Enzyme N6-(dihydrolipoyl)lysine <=> CoA + [Dihydrolipoyllysine-residue (2-methylpropanoyl)transferase] S-(2-methylpropanoyl)dihydrolipoyllysine (R02662, EC 2.3.1.168). Catalysed by 2-oxoisovalerate dehydrogenase E2 component (dihydrolipoyl transacylase): RC58_07535.
- 2-Phenylacetamide <=> Phenylacetic acid. 2-Phenylacetamide + H2O <=> Phenylacetic acid + Ammonia (R02540, EC 3.5.1.4). Catalysed by amidase: RC58_04180, RC58_08395, RC58_16300.
- Phenylacetic acid <=> Phenylacetaldehyde. Phenylacetaldehyde + NAD+ + H2O <=> Phenylacetic acid + NADH + H+ (R02536, EC 1.2.1.39). Catalysed by phenylacetaldehyde dehydrogenase: RC58_08710.
- L-Phenylalanine <=> 2-Phenylacetamide. L-Phenylalanine + Oxygen <=> 2-Phenylacetamide + CO2 (R00698, EC 1.11.1.21). Catalysed by catalase-peroxidase: RC58_10795.
- 4-Hydroxyphenylacetaldehyde <=> 4-Hydroxyphenylacetate. 4-Hydroxyphenylacetaldehyde + NAD+ + H2O <=> 4-Hydroxyphenylacetate + NADH + H+ (R02695, EC 1.2.1.39). Catalysed by phenylacetaldehyde dehydrogenase: RC58_08710.
- Mandelonitrile <=> Prunasin. Prunasin + H2O <=> Mandelonitrile + D-Glucose (R02558, EC 3.2.1.21). Catalysed by beta-glucosidase: RC58_00690.
- Prunasin <=> Amygdalin. Prunasin + D-Glucose <=> Amygdalin + H2O (R02985, EC 3.2.1.21). Catalysed by beta-glucosidase: RC58_00690.
- Quercetin <=> Isoquercitrin. Isoquercitrin + H2O <=> Quercetin + beta-D-Glucose (R13065, EC 3.2.1.21). Catalysed by beta-glucosidase: RC58_00690.
- 4-Coumaryl alcohol <=> p-Hydroxyphenyl lignin (R04007, EC 1.11.1.21). Catalysed by catalase-peroxidase: RC58_10795.
- Coniferyl alcohol <=> Guaiacyl lignin (R02596, EC 1.11.1.21). Catalysed by catalase-peroxidase: RC58_10795.
- Sinapyl alcohol <=> Syringyl lignin (R03919, EC 1.11.1.21). Catalysed by catalase-peroxidase: RC58_10795.
- Itaconate <=> Itaconyl-CoA. ATP + Itaconate + CoA <=> ADP + Orthophosphate + Itaconyl-CoA (R02404, EC 6.2.1.5). Catalysed by succinyl-CoA synthetase alpha subunit: RC58_14710; succinyl-CoA synthetase beta subunit: RC58_14715.
- D-Fructose 6-phosphate <=> D-Fructose 1,6-bisphosphate. Diphosphate + D-Fructose 6-phosphate <=> Orthophosphate + D-Fructose 1,6-bisphosphate (R00764, EC 2.7.1.90). Catalysed by ATP-dependent phosphofructokinase / diphosphate-dependent phosphofructokinase: RC58_03695.
- GTP <=> GMP. GTP + H2O <=> GMP + Diphosphate (R00426, EC 3.6.1.9). Catalysed by nucleoside triphosphate diphosphatase: RC58_14240.
- GTP <=> Guanosine 3'-diphosphate 5'-triphosphate. ATP + GTP <=> AMP + Guanosine 3'-diphosphate 5'-triphosphate (R00429, EC 2.7.6.5). Catalysed by GTP diphosphokinase / guanosine-3',5'-bis(diphosphate) 3'-diphosphatase: RC58_13925.
- Guanosine 3'-diphosphate 5'-triphosphate <=> Guanosine 3',5'-bis(diphosphate). Guanosine 3'-diphosphate 5'-triphosphate + H2O <=> Guanosine 3',5'-bis(diphosphate) + Orthophosphate (R03409, EC 3.6.1.11, 3.6.1.40). Catalysed by exopolyphosphatase / guanosine-5'-triphosphate,3'-diphosphate pyrophosphatase: RC58_14215, RC58_20385.
- Guanosine 3',5'-bis(diphosphate) <=> GDP. Guanosine 3',5'-bis(diphosphate) + H2O <=> GDP + Diphosphate (R00336, EC 3.1.7.2). Catalysed by GTP diphosphokinase / guanosine-3',5'-bis(diphosphate) 3'-diphosphatase: RC58_13925.
- GDP <=> GTP. GTP + Pyruvate <=> GDP + Phosphoenolpyruvate (R00430, EC 2.7.1.40). Catalysed by pyruvate kinase: RC58_12620.
- GTP <=> 3',5'-Cyclic GMP. GTP <=> 3',5'-Cyclic GMP + Diphosphate (R00434, EC 4.6.1.1). Catalysed by adenylate cyclase: RC58_05570, RC58_06510, RC58_12580, RC58_17085, RC58_21815.
- Guanosine <=> Guanine. Guanosine + H2O <=> Guanine + D-Ribose (R01677, EC 3.2.2.1). Catalysed by purine nucleosidase: RC58_01385.
- Guanine <=> GMP. GMP + Diphosphate <=> Guanine + 5-Phospho-alpha-D-ribose 1-diphosphate (R01229, EC 2.4.2.8). Catalysed by hypoxanthine phosphoribosyltransferase: RC58_17010.
- Xanthosine <=> Xanthine. Xanthosine + H2O <=> Xanthine + D-Ribose (R02143, EC 3.2.2.1). Catalysed by purine nucleosidase: RC58_01385.
- Xanthine <=> Xanthosine 5'-phosphate. Xanthosine 5'-phosphate + Diphosphate <=> Xanthine + 5-Phospho-alpha-D-ribose 1-diphosphate (R02142, EC 2.4.2.8). Catalysed by hypoxanthine phosphoribosyltransferase: RC58_17010.
- Xanthosine <=> Xanthine. Xanthosine + Orthophosphate <=> Xanthine + alpha-D-Ribose 1-phosphate (R02297, EC 2.4.2.1). Catalysed by purine-nucleoside phosphorylase: RC58_01670.
- 1,7-Dimethylxanthine <=> 5-Acetylamino-6-formylamino-3-methyluracil (R07940, EC 2.3.1.5). Catalysed by arylamine N-acetyltransferase: RC58_16695.
- dGTP <=> dGMP. dGTP + H2O <=> dGMP + Diphosphate (R01855, EC 3.6.1.-). Catalysed by XTP/dITP diphosphohydrolase: RC58_06950.
- dGTP <=> Deoxyguanosine. dGTP + H2O <=> Deoxyguanosine + Triphosphate (R01856, EC 3.1.5.1). Catalysed by dGTPase: RC58_08445.
- Deoxyguanosine <=> Guanine. Deoxyguanosine + Orthophosphate <=> Guanine + 2-Deoxy-D-ribose 1-phosphate (R01969, EC 2.4.2.1). Catalysed by purine-nucleoside phosphorylase: RC58_01670.
- Dihydrofolate <=> Folate. Dihydrofolate + NAD+ <=> Folate + NADH + H+ (R02235, EC 1.5.1.3). Catalysed by dihydrofolate reductase: RC58_04620.
- Folate <=> Tetrahydrofolate. Tetrahydrofolate + 2 NAD+ <=> Folate + 2 NADH + 2 H+ (R00937, EC 1.5.1.3). Catalysed by dihydrofolate reductase: RC58_04620.
- Folinic acid <=> 5,10-Methenyltetrahydrofolate. ATP + Folinic acid + H+ <=> ADP + Orthophosphate + 5,10-Methenyltetrahydrofolate (R02301, EC 6.3.3.2). Catalysed by 5-formyltetrahydrofolate cyclo-ligase: RC58_14580.
- Tetrahydrofolate <=> 10-Formyltetrahydrofolate. L-Methionyl-tRNA + 10-Formyltetrahydrofolate <=> Tetrahydrofolate + N-Formylmethionyl-tRNA (R03940, EC 2.1.2.9). Catalysed by methionyl-tRNA formyltransferase: RC58_13495.
- Tetrahydrofolate <=> 5,10-Methenyltetrahydrofolate. 5'-Phosphoribosylglycinamide + 5,10-Methenyltetrahydrofolate + H2O <=> 5'-Phosphoribosyl-N-formylglycinamide + Tetrahydrofolate (R04326, EC 2.1.2.2). Catalysed by phosphoribosylglycinamide formyltransferase 1: RC58_14685.
- Folate <=> Tetrahydrofolate. Tetrahydrofolate + 2 NADP+ <=> Folate + 2 NADPH + 2 H+ (R00940, EC 1.5.1.3). Catalysed by dihydrofolate reductase: RC58_04620.
- Dihydrofolate <=> Folate. Dihydrofolate + NADP+ <=> Folate + NADPH + H+ (R02236, EC 1.5.1.3). Catalysed by dihydrofolate reductase: RC58_04620.
- Thiosulfate <=> Sulfite. Thiosulfate + Cyanide ion <=> Sulfite + Thiocyanate (R01931, EC 2.8.1.1). Catalysed by thiosulfate/3-mercaptopyruvate sulfurtransferase: RC58_01810, RC58_08890, RC58_15980.
- Adenylyl sulfate <=> P1,P4-Bis(5'-adenosyl)tetraphosphate. Adenylyl sulfate + ATP <=> Sulfate + P1,P4-Bis(5'-adenosyl)tetraphosphate (R01618, EC 2.7.7.53). Catalysed by ATP adenylyltransferase: RC58_05470.
- AMP <=> Adenosine. ATP + Adenosine <=> ADP + AMP (R00185, EC 2.7.1.20). Catalysed by adenosine kinase: RC58_09420.
- Adenosine <=> Adenine. Adenosine + H2O <=> Adenine + D-Ribose (R01245, EC 3.2.2.1). Catalysed by purine nucleosidase: RC58_01385.
- Adenosine <=> Adenine. Adenosine + Orthophosphate <=> Adenine + alpha-D-Ribose 1-phosphate (R01561, EC 2.4.2.1). Catalysed by purine-nucleoside phosphorylase: RC58_01670; purine-nucleoside/S-methyl-5'-thioadenosine phosphorylase / adenosine deaminase: RC58_09655.
- AMP <=> Adenine. AMP + Diphosphate <=> Adenine + 5-Phospho-alpha-D-ribose 1-diphosphate (R00190, EC 2.4.2.7). Catalysed by adenine phosphoribosyltransferase: RC58_13930.
- P1,P4-Bis(5'-adenosyl)tetraphosphate <=> ADP. ADP + ATP <=> Orthophosphate + P1,P4-Bis(5'-adenosyl)tetraphosphate (R00126, EC 2.7.7.53). Catalysed by ATP adenylyltransferase: RC58_05470.
- ATP <=> AMP. ATP + H2O <=> AMP + Diphosphate (R00087, EC 3.6.1.9). Catalysed by nucleoside triphosphate diphosphatase: RC58_14240.
- ATP <=> 3',5'-Cyclic AMP. ATP <=> 3',5'-Cyclic AMP + Diphosphate (R00089, EC 4.6.1.1). Catalysed by adenylate cyclase: RC58_05570, RC58_06510, RC58_12580, RC58_17085, RC58_21815.
- dATP <=> dADP. dATP + Pyruvate <=> dADP + Phosphoenolpyruvate (R01138, EC 2.7.1.40). Catalysed by pyruvate kinase: RC58_12620.
- dADP <=> dAMP. ATP + dAMP <=> ADP + dADP (R01547, EC 2.7.4.3). Catalysed by adenylate kinase: RC58_21480.
- Deoxyadenosine <=> Deoxyinosine. Deoxyadenosine + H2O <=> Deoxyinosine + Ammonia (R02556, EC 3.5.4.4). Catalysed by adenosine deaminase: RC58_01625.
- Deoxyadenosine <=> Adenine. Deoxyadenosine + Orthophosphate <=> Adenine + 2-Deoxy-D-ribose 1-phosphate (R02557, EC 2.4.2.1). Catalysed by purine-nucleoside phosphorylase: RC58_01670.
- Methanesulfonic acid <=> Sulfite. Methanesulfonic acid + Reduced FMN + Oxygen <=> FMN + Sulfite + H2O + Formaldehyde (R10206, EC 1.14.14.34, 1.14.14.5). Catalysed by alkanesulfonate monooxygenase: RC58_13745.
- Methanethiol <=> Dimethyl sulfide. S-Adenosyl-L-methionine + Methanethiol <=> S-Adenosyl-L-homocysteine + Dimethyl sulfide (R11546, EC 2.1.1.334). Catalysed by methanethiol S-methyltransferase: RC58_02070.
- Cob(I)yrinate a,c diamide <=> Adenosyl cobyrinate a,c diamide. Cob(I)yrinate a,c diamide + ATP <=> Adenosyl cobyrinate a,c diamide + Triphosphate (R05220, EC 2.5.1.17). Catalysed by cob(I)alamin adenosyltransferase: RC58_06800; cob(I)alamin adenosyltransferase: RC58_04360.
- 1-(5'-Phosphoribosyl)-5-amino-4-imidazolecarboxamide <=> 5-Amino-4-imidazolecarboxyamide. 1-(5'-Phosphoribosyl)-5-amino-4-imidazolecarboxamide + Diphosphate <=> 5-Amino-4-imidazolecarboxyamide + 5-Phospho-alpha-D-ribose 1-diphosphate (R04378, EC 2.4.2.7). Catalysed by adenine phosphoribosyltransferase: RC58_13930.
- Inosine <=> Hypoxanthine. Inosine + H2O <=> Hypoxanthine + D-Ribose (R01770, EC 3.2.2.1). Catalysed by purine nucleosidase: RC58_01385.
- Hypoxanthine <=> Deoxyinosine. Deoxyinosine + Orthophosphate <=> Hypoxanthine + 2-Deoxy-D-ribose 1-phosphate (R02748, EC 2.4.2.1). Catalysed by purine-nucleoside phosphorylase: RC58_01670.
- IMP <=> Hypoxanthine. IMP + Diphosphate <=> Hypoxanthine + 5-Phospho-alpha-D-ribose 1-diphosphate (R01132, EC 2.4.2.8). Catalysed by hypoxanthine phosphoribosyltransferase: RC58_17010.
- IMP <=> GMP. IMP + Ammonia + NADP+ <=> GMP + NADPH + H+ (R01134, EC 1.7.1.7). Catalysed by GMP reductase: RC58_11355.
- 3-Methyl-2-oxobutanoic acid <=> L-Valine. L-Valine + Pyruvate <=> 3-Methyl-2-oxobutanoic acid + L-Alanine (R01215, EC 2.6.1.66). Catalysed by alanine-synthesizing transaminase: RC58_19585.
- 3-Methyl-2-oxobutanoic acid <=> [Dihydrolipoyllysine-residue (2-methylpropanoyl)transferase] S-(2-methylpropanoyl)dihydrolipoyllysine. 3-Methyl-2-oxobutanoic acid + Enzyme N6-(lipoyl)lysine <=> [Dihydrolipoyllysine-residue (2-methylpropanoyl)transferase] S-(2-methylpropanoyl)dihydrolipoyllysine + CO2 (R01701, EC 1.2.4.4). Catalysed by 2-oxoisovalerate dehydrogenase E1 component subunit alpha: RC58_07525; 2-oxoisovalerate dehydrogenase E1 component subunit beta: RC58_07530.
- 2-Oxobutanoate <=> 2-(alpha-Hydroxypropyl)thiamine diphosphate. 2-Oxobutanoate + Thiamin diphosphate <=> 2-(alpha-Hydroxypropyl)thiamine diphosphate + CO2 (R10996, EC 1.2.4.4). Catalysed by 2-oxoisovalerate dehydrogenase E1 component subunit alpha: RC58_07525; 2-oxoisovalerate dehydrogenase E1 component subunit beta: RC58_07530.
- 2-(alpha-Hydroxypropyl)thiamine diphosphate <=> Enzyme N6-(S-propyldihydrolipoyl)lysine. 2-(alpha-Hydroxypropyl)thiamine diphosphate + Enzyme N6-(lipoyl)lysine <=> Enzyme N6-(S-propyldihydrolipoyl)lysine + Thiamin diphosphate (R10997, EC 1.2.4.4). Catalysed by 2-oxoisovalerate dehydrogenase E1 component subunit alpha: RC58_07525; 2-oxoisovalerate dehydrogenase E1 component subunit beta: RC58_07530.
- (S)-3-Methyl-2-oxopentanoic acid <=> [Dihydrolipoyllysine-residue (2-methylpropanoyl)transferase] S-(2-methylbutanoyl)dihydrolipoyllysine. (S)-3-Methyl-2-oxopentanoic acid + Enzyme N6-(lipoyl)lysine <=> [Dihydrolipoyllysine-residue (2-methylpropanoyl)transferase] S-(2-methylbutanoyl)dihydrolipoyllysine + CO2 (R04225, EC 1.2.4.4). Catalysed by 2-oxoisovalerate dehydrogenase E1 component subunit alpha: RC58_07525; 2-oxoisovalerate dehydrogenase E1 component subunit beta: RC58_07530.
- (S)-2-Methylbutanoyl-CoA <=> [Dihydrolipoyllysine-residue (2-methylpropanoyl)transferase] S-(2-methylbutanoyl)dihydrolipoyllysine. (S)-2-Methylbutanoyl-CoA + Enzyme N6-(dihydrolipoyl)lysine <=> CoA + [Dihydrolipoyllysine-residue (2-methylpropanoyl)transferase] S-(2-methylbutanoyl)dihydrolipoyllysine (R03174, EC 2.3.1.168). Catalysed by 2-oxoisovalerate dehydrogenase E2 component (dihydrolipoyl transacylase): RC58_07535.
- D-Fructose <=> D-Fructose 6-phosphate. ATP + D-Fructose <=> ADP + D-Fructose 6-phosphate (R00760, EC 2.7.1.4). Catalysed by fructokinase: RC58_14815.
- D-Fructose 1-phosphate <=> Glycerone phosphate. D-Fructose 1-phosphate <=> Glycerone phosphate + D-Glyceraldehyde (R02568, EC 4.1.2.13). Catalysed by fructose-bisphosphate aldolase, class I: RC58_22030.
- alpha-D-Glucose <=> beta-D-Glucose (R01602, EC 5.1.3.3). Catalysed by aldose 1-epimerase: RC58_19695.
- beta-D-Glucose <=> beta-D-Glucose 6-phosphate. ATP + beta-D-Glucose <=> ADP + beta-D-Glucose 6-phosphate (R01600, EC 2.7.1.2). Catalysed by glucokinase: RC58_21100.
- beta-D-Glucose <=> beta-D-Glucose 6-phosphate. Polyphosphate + beta-D-Glucose <=> Polyphosphate + beta-D-Glucose 6-phosphate (R02187, EC 2.7.1.63). Catalysed by polyphosphate glucokinase: RC58_04885.
- CTP <=> CMP. CTP + H2O <=> CMP + Diphosphate (R00515, EC 3.6.1.9, 3.6.1.-). Catalysed by nucleoside triphosphate diphosphatase: RC58_14240; nucleoside triphosphate pyrophosphatase: RC58_01815.
- Cytidine <=> Uridine. Cytidine + H2O <=> Uridine + Ammonia (R01878, EC 3.5.4.5). Catalysed by cytidine deaminase: RC58_01615.
- CDP <=> CMP. ATP + CMP <=> ADP + CDP (R00512, EC 2.7.4.25). Catalysed by CMP/dCMP kinase: RC58_12090.
- dCTP <=> dUTP. dCTP + H2O <=> dUTP + Ammonia (R02325, EC 3.5.4.13). Catalysed by dCTP deaminase: RC58_19535.
- dUDP <=> dUMP. ATP + dUMP <=> ADP + dUDP (R02098, EC 2.7.4.9). Catalysed by dTMP kinase: RC58_02020.
- D-Proline <=> 1-Pyrroline-2-carboxylate. D-Proline + Oxygen <=> 1-Pyrroline-2-carboxylate + Hydrogen peroxide (R02894, EC 1.4.3.3). Catalysed by D-amino-acid oxidase: RC58_10995.
- L-Serine <=> L-Cysteine. L-Serine + Hydrogen sulfide <=> L-Cysteine + H2O (R00891, EC 4.2.1.22). Catalysed by cystathionine beta-synthase: RC58_14040.
- L-Serine <=> 5,10-Methylenetetrahydromethanopterin. L-Serine + 5,6,7,8-Tetrahydromethanopterin <=> 5,10-Methylenetetrahydromethanopterin + Glycine + H2O (R09099, EC 2.1.2.1). Catalysed by glycine hydroxymethyltransferase: RC58_05550.
- Chitobiose <=> N-Acetyl-D-glucosamine. Chitobiose + H2O <=> 2 N-Acetyl-D-glucosamine (R00022, EC 3.2.1.52). Catalysed by beta-N-acetylhexosaminidase: RC58_00395.
- Uroporphyrinogen I <=> Coproporphyrinogen I. Uroporphyrinogen I <=> Coproporphyrinogen I + 4 CO2 (R04972, EC 4.1.1.37). Catalysed by uroporphyrinogen decarboxylase: RC58_04985.
- Protoporphyrin <=> Magnesium protoporphyrin. ATP + Protoporphyrin + Magnesium cation + H2O <=> ADP + Orthophosphate + Magnesium protoporphyrin + 2 H+ (R03877, EC 6.6.1.1). Catalysed by magnesium chelatase subunit D: RC58_04355; magnesium chelatase subunit I: RC58_14670.
- Heme <=> Heme O. Heme + H2O + trans,trans-Farnesyl diphosphate <=> Heme O + Diphosphate (R07411, EC 2.5.1.141). Catalysed by heme o synthase: RC58_13270.
